KBase model GCF_001021935.1, a genome-scale metabolic model of Xanthomonas translucens pv. undulosa: subsystems with one or two reactions
The model file names no subsystems; reactions are grouped by the subsystem or pathway that their identifiers have in BiGG, VMH, KEGG or MetaCyc, so a group may be only a fragment of its pathway.

Cysteine Metabolism
1. Sulfate adenyltransferase (rxn09240_c0)
   H2O + ATP + GTP + Sulfate ⇌ Phosphate + PPi + GDP + H+ + APS  (cytosol)
   Genes: FD63_RS14235 and FD63_RS14230
2. O3-acetyl-L-serine:thiosulfate 2-amino-2-carboxyethyltransferase (reducing, L-cysteine-forming) (rxn05733_c0), EC 2.5.1.47, 2.5.1.49
   H2S2O3 + O-Acetyl-L-serine + trdrd → Acetate + H+ + Sulfite + L-Cysteine + trdox  (cytosol)
   Genes: FD63_RS14305

glycerol-3-phosphate to cytochrome bo oxidase electron transfer
1. sn-glycerol 3-phosphate:ubiquinone-8 oxidoreductase (rxn08556_c0), EC 1.1.5.3, 1.1.99.5
   Glycerol-3-phosphate + Ubiquinone-8 → Glycerone-phosphate + Ubiquinol-8  (cytosol)
   Genes: FD63_RS17685
2. anaerobic glycerol-3-phosphate dehydrogenase (rxn08558_c0), EC 1.1.5.3, 1.1.99.5
   Glycerol-3-phosphate + 2-Demethylmenaquinone 8 → Glycerone-phosphate + 2-Demethylmenaquinol 8  (cytosol)
   Genes: FD63_RS17685

superpathway of (Kdo)2-lipid A biosynthesis
1. D-arabinose-5-phosphate aldose-ketose-isomerase (rxn01117_c0), EC 5.3.1.13
   D-Arabinose5-phosphate ⇌ D-Ribulose5-phosphate  (cytosol)
   Genes: FD63_RS12690

(aminomethyl)phosphonate degradation
1. diphosphate phosphohydrolase (rxn00001_c0), EC 3.6.1.1
   H2O + PPi → 2 Phosphate + H+  (cytosol)
   Genes: FD63_RS14765

Methionine Metabolism
1. L-Serine hydro-lyase (adding homocysteine) (rxn00953_c0), EC 4.2.1.22
   L-Serine + Homocysteine ⇌ H2O + Cystathionine  (cytosol)
   Genes: FD63_RS16115

Transport, Vacuolar
1. H2Ot5 (rxn05319_c0)
   H2O [cytosol] → H2O [extracellular space]
2. GLUt2 (rxn05297_c0)
   L-Glutamate [extracellular space] + H+ [extracellular space] ⇌ L-Glutamate [cytosol] + H+ [cytosol]
   Genes: FD63_RS14515 and FD63_RS06350

Inositol phosphate metabolism
1. 1D-myo-Inositol 1-phosphate phosphohydrolase (rxn00881_c0), EC 3.1.3.25
   H2O + Inositol 1-phosphate → Phosphate + L-Inositol  (cytosol)
   Genes: FD63_RS07060
2. 1D-myo-Inositol 4-phosphate phosphohydrolase (rxn00882_c0), EC 3.1.3.25
   H2O + Inositol 4-phosphate → Phosphate + L-Inositol  (cytosol)
   Genes: FD63_RS07060

Purine and Pyrimidine Biosynthesis
1. dihydroorotic acid (menaquinone-8) (rxn08336_c0), EC 1.3.3.1
   S-Dihydroorotate + Menaquinone 8 → Orotate + Menaquinol 8  (cytosol)
   Genes: FD63_RS07430

Cyanoamino acid metabolism
1. (5-Glutamyl)-peptide:amino-acid 5-glutamyltransferase (rxn02791_c0), EC 2.3.2.2
   L-Glutamate + L-3-Cyanoalanine ⇌ H2O + gamma-Glutamyl-beta-cyanoalanine  (cytosol)
   Genes: FD63_RS07000 and FD63_RS14335

glycerol degradation I
1. glycerol transport in/out via diffusion reversible (rxn05581_c0)
   Glycerol [cytosol] ⇌ Glycerol [extracellular space]
   Genes: FD63_RS17680

Teichoic acid biosynthesis
1. trans-hexaprenyltranstransferase (rxn03891_c0), EC 2.5.1.-, 2.5.1.30
   Isopentenyldiphosphate + all-trans-Hexaprenyl diphosphate → PPi + H+ + all-trans-Heptaprenyl diphosphate  (cytosol)
   Genes: FD63_RS12435

superpathway of phospholipid biosynthesis I (bacteria)
1. acyl-CoA:sn-glycerol-3-phosphate 1-O-acyltransferase (rxn10204_c0), EC 2.3.1.15
   Glycerol-3-phosphate + strcoa → CoA + 1-octadecanoyl-sn-glycerol 3-phosphate  (cytosol)
   Genes: FD63_RS18650

Carbon fixation in photosynthetic organisms
1. Sedoheptulose 1,7-bisphosphate D-glyceraldehyde-3-phosphate-lyase (rxn01334_c0), EC 4.1.2.-, 4.1.2.13
   Sedoheptulose 1,7-bisphosphate ⇌ Glycerone-phosphate + D-Erythrose4-phosphate  (cytosol)
   Genes: FD63_RS14360
2. D-Fructose 6-phosphate:D-glyceraldehyde-3-phosphate glycolaldehyde transferase (rxn00785_c0), EC 2.2.1.1
   D-fructose-6-phosphate + Glyceraldehyde3-phosphate ⇌ D-Xylulose5-phosphate + D-Erythrose4-phosphate  (cytosol)
   Genes: FD63_RS14510

Peptidoglycan Metabolism
1. Undecaprenyl-diphospho-N-acetylmuramoyl-(N-acetylglucosamine)- (rxn03406_c0), EC 6.3.1.2
   ATP + NH3 + Undecaprenyl-diphospho-N-acetylmuramoyl-(N-acetylglucosamine)-L-alanyl-D-glutamyl-L-lysyl-D-alanyl-D-alanine → ADP + Phosphate + H+ + Undecaprenyl-diphospho-N-acetylmuramoyl-(N-acetylglucosamine)-L-alanyl-D-glutaminyl-L-lysyl-D-alanyl-D-alanine  (cytosol)
   Genes: FD63_RS00920

Aminobenzoate degradation
1. Acylamide aminohydrolase (rxn03869_c0), EC 3.5.1.4
   H2O + Benzamide → NH3 + Benzoate  (cytosol)
   Genes: FD63_RS08635 and FD63_RS09045
2. 4-Nitrophenyl phosphate phosphohydrolase (rxn02166_c0), EC 3.1.3.1, 3.1.3.2, 3.1.3.41
   H2O + 4-Nitrophenyl phosphate → Phosphate + PNP  (cytosol)
   Genes: FD63_RS06345

Ascorbate and aldarate metabolism
1. L-Arabinonate hydro-lyase (rxn01828_c0), EC 4.2.1.25
   L-Arabinonate → H2O + 2-Dehydro-3-deoxy-L-pentonate  (cytosol)
   Genes: FD63_RS05415

superoxide radicals degradation
1. Superoxide:superoxide oxidoreductase (rxn00206_c0), EC 1.15.1.1
   2 H+ + 2 O2- → O2 + H2O2  (cytosol)
   Genes: FD63_RS07955 or FD63_RS11250 or (FD63_RS00945 and FD63_RS00950)

superpathway of chorismate metabolism
1. GTP 7,8-8,9-dihydrolase (rxn00299_c0), EC 3.5.4.16
   H2O + GTP → Formate + H+ + 7,8-Dihydroneopterin 3'-triphosphate  (cytosol)
   Genes: FD63_RS00615 or FD63_RS07315
2. 1,4-dihydroxy-2-naphthoate octaprenyltransferase (rxn08333_c0), EC 2.5.1.74
   1-4-Dihydroxy-2-naphthoate + Farnesylfarnesylgeraniol → CO2 + PPi + 2-Demethylmenaquinol 8  (cytosol)

Citric Acid Cycle
1. fumarate reductase (rxn08527_c0), EC 1.3.99.1
   Fumarate + Menaquinol 8 ⇌ Succinate + Menaquinone 8  (cytosol)
   Genes: FD63_RS08760 or (FD63_RS08755 and FD63_RS08750) or (FD63_RS08765 and FD63_RS08760)
2. fumarate reductase (rxn08528_c0), EC 1.3.99.1
   Fumarate + 2-Demethylmenaquinol 8 ⇌ Succinate + 2-Demethylmenaquinone 8  (cytosol)
   Genes: FD63_RS08760 or (FD63_RS08755 and FD63_RS08750) or (FD63_RS08765 and FD63_RS08760)

Oxidoreduction of electron transfer metabolites
1. NADH dehydrogenase (ubiquinone-8 & 3.5 protons) (rxn10122_c0), EC 1.6.5.3
   NADH [cytosol] + 4.5 H+ [cytosol] + Ubiquinone-8 [cytosol] ⇌ NAD [cytosol] + 3.5 H+ [extracellular space] + Ubiquinol-8 [cytosol]
   Genes: FD63_RS06680 and FD63_RS06725 and FD63_RS06685 and FD63_RS06700 and FD63_RS06715 and FD63_RS06670 and FD63_RS06675 and FD63_RS06705 and FD63_RS06695 and FD63_RS06730 and FD63_RS06710 and FD63_RS06690 and FD63_RS06735 and FD63_RS06720

rubber biosynthesis
1. Farnesyl diphosphate:Isopentenyl diphosphate farnesyl cistransferase (rxn03843_c0), EC 2.5.1.-
   Isopentenyldiphosphate + Farnesyldiphosphate → PPi + H+ + trans,trans,cis-Geranylgeranyl diphosphate  (cytosol)
   Genes: FD63_RS11860

Lipid A-core biosynthesis (E. coli K-12)
1. heptosyltransferase I (LPS core synthesis) (rxn08710_c0), EC 2.4.-.-
   3 H+ + kdo2-lipid a + ADP-L-glycero-D-manno-heptose → ADP + heptosyl-kdo2-lipidA  (cytosol)
2. heptosyltransferase II (LPS core synthesis) (rxn08711_c0), EC 2.-.-.-
   ADP-L-glycero-D-manno-heptose + heptosyl-kdo2-lipidA ⇌ ADP + heptosyl-heptosyl-kdo2-lipidA  (cytosol)
   Genes: FD63_RS04185

Alanine and Aspartate Metabolism
1. D-Amino acid dehydrogenase (rxn08291_c0), EC 1.4.99.1
   H2O + FAD + H+ + D-Alanine ⇌ NH3 + Pyruvate + FADH2  (cytosol)
   Genes: FD63_RS06395 and FD63_RS16480

heterolactic fermentation
1. rxn11040 (rxn11040_c0), EC 1.1.1.343, 1.1.1.44
   NAD + 6-Phospho-D-gluconate ⇌ NADH + CO2 + D-Ribulose5-phosphate  (cytosol)
   Genes: FD63_RS15295

ATP biosynthesis
1. F(1)-ATPase (rxn10042_c0), EC 3.6.3.14, 7.1.2.2
   ADP [cytosol] + Phosphate [cytosol] + 4 H+ [extracellular space] ⇌ H2O [cytosol] + ATP [cytosol] + 3 H+ [cytosol]
   Genes: FD63_RS16335 and FD63_RS16340 and FD63_RS16325 and FD63_RS16345 and FD63_RS16330

Carbohydrates and related molecules
1. 6-phospho-beta-glucosidase (rxn09992_c0)
   H2O + Salicin-6P → D-glucose-6-phosphate + Saligenin  (cytosol)
   Genes: FD63_RS01915

adenosylcobalamin biosynthesis II (aerobic)
1. S-adenosyl-L-methionine:uroporphyrinogen-III C-methyltransferase (rxn05005_c0), EC 2.1.1.107
   S-Adenosyl-L-methionine + UroporphyrinogenIII ⇌ S-Adenosyl-homocysteine + H+ + Precorrin 1  (cytosol)
   Genes: FD63_RS14300 and FD63_RS02700 and FD63_RS02735
2. S-adenosyl-L-methionine:precorrin-1 C-methyltransferase (rxn05006_c0), EC 2.1.1.107
   S-Adenosyl-L-methionine + Precorrin 1 ⇌ S-Adenosyl-homocysteine + Precorrin 2  (cytosol)
   Genes: FD63_RS14300 and FD63_RS02700 and FD63_RS02735

D-Alanine metabolism
1. alanine racemase (rxn00283_c0), EC 5.1.1.1
   L-Alanine ⇌ D-Alanine  (cytosol)
   Genes: FD63_RS16475
2. D-AlanineD-Alanine ligase (ADP-forming) (rxn00851_c0), EC 6.3.2.4
   ATP + 2 D-Alanine → ADP + Phosphate + H+ + Ala-Ala  (cytosol)

Butanoate metabolism
1. Acetoacetate:CoA ligase (AMP-forming) (rxn00988_c0), EC 6.2.1.16
   ATP + CoA + Acetoacetate → PPi + AMP + H+ + Acetoacetyl-CoA  (cytosol)
   Genes: FD63_RS10340

superpathway of methylglyoxal degradation
1. D-lactate dehydrogenase (rxn08783_c0), EC 1.1.-.-, 1.1.2.4, 1.1.5.-
   D-Lactate + Ubiquinone-8 → Pyruvate + Ubiquinol-8  (cytosol)
   Genes: FD63_RS15530

aerobic respiration I (cytochrome c)
1. dihydronicotinamide adenine dinucleotide-coenzyme Q reductase (rxn08975_c0), EC 1.6.5.2, 1.6.5.3, 1.6.5.9
   NADH + H+ + Ubiquinone-8 → NAD + Ubiquinol-8  (cytosol)
   Genes: FD63_RS02265
2. fumarate reductase complex (i.e. FRD, involved in anaerobic respiration, repressed in aerobic respiration) (rxn09272_c0), EC 1.3.5.1, 1.3.99.1
   Succinate + Ubiquinone-8 ⇌ Fumarate + Ubiquinol-8  (cytosol)
   Genes: FD63_RS08760 or (FD63_RS08755 and FD63_RS08750) or (FD63_RS08765 and FD63_RS08760)

ophiobolin F biosynthesis
1. geranylgeranyl-diphosphate:isopentenyl-diphosphate transtransferase (rxn05287_c0), EC 2.5.1.81
   Isopentenyldiphosphate + Geranylgeranyl diphosphate → PPi + H+ + pendp  (cytosol)
   Genes: FD63_RS12435

Quinone Biosynthesis
1. PPTT (rxn03892_c0), EC 2.5.1.-, 2.5.1.33
   Isopentenyldiphosphate + pendp → PPi + H+ + all-trans-Hexaprenyl diphosphate  (cytosol)
   Genes: FD63_RS12435

Benzoate degradation
1. 4-Carboxymuconolactone carboxy-lyase (rxn02483_c0), EC 4.1.1.44
   H+ + 4-Carboxymuconolactone → CO2 + 3-oxoadipate-enol-lactone  (cytosol)
   Genes: FD63_RS01745
2. 4-Carboxymethylbut-3-en-4-olide enol-lactonohydrolase (rxn02144_c0), EC 3.1.1.24
   H2O + 3-oxoadipate-enol-lactone → H+ + 3-Oxoadipate  (cytosol)
   Genes: FD63_RS01225

L-methionine salvage from L-homocysteine
1. S-methylmethionine homocysteine transmethylase (rxn08703_c0), EC 2.1.1.10
   Homocysteine + S-Methyl-L-methionine ⇌ 2 L-Methionine + H+  (cytosol)
   Genes: FD63_RS06075

pyruvate to cytochrome bo oxidase electron transfer
1. pyruvic (cytochrome b1) dehydrogenase (rxn09167_c0), EC 1.2.2.2, 1.2.5.1
   H2O + Pyruvate + Ubiquinone-8 → CO2 + Acetate + Ubiquinol-8  (cytosol)
   Genes: FD63_RS02630

long-chain fatty acid activation
1. acyl-coenzyme A ligase (rxn09449_c0), EC 6.2.1.3
   ATP + CoA + ocdca → PPi + AMP + H+ + strcoa  (cytosol)
   Genes: FD63_RS10340
2. acyl-coenzyme A ligase (rxn05736_c0), EC 6.2.1.3
   ATP + CoA + Myristic acid → PPi + AMP + H+ + Myristoyl-CoA  (cytosol)
   Genes: FD63_RS10340

Methionine and cysteine metabolism
1. O-Succinyl-L-homoserine succinate-lyase (adding cysteine) (rxn01816_c0), EC 2.5.1.48
   Succinate + H+ + Cystathionine ⇌ L-Cysteine + O-Succinyl-L-homoserine  (cytosol)
   Genes: FD63_RS12980

Valine, leucine, and isoleucine metabolism
1. 3-Hydroxy-2-methylpropanoate:NAD+ oxidoreductase (rxn01480_c0), EC 1.1.1.31
   NAD + 3-Hydroxyisobutyrate ⇌ NADH + H+ + 3-Oxo-2-methylpropanoate  (cytosol)
   Genes: FD63_RS17985 or (FD63_RS07625 and FD63_RS09110 and FD63_RS05600)

Carbon fixation pathways in prokaryotes
1. Succinate:(acceptor) oxidoreductase (rxn00288_c0), EC 1.3.99.1
   Fumarate + FADH2 → FAD + Succinate + H+  (cytosol)
   Genes: FD63_RS08750 or FD63_RS08755 or (FD63_RS08765 and FD63_RS08760)

superpathway of cytosolic glycolysis (plants), pyruvate dehydrogenase and TCA cycle
1. 2-Oxoglutarate dehydrogenase complex (rxn08094_c0), EC 1.2.1.M9, 1.2.4.2, 1.8.1.4
   NAD + CoA + 2-Oxoglutarate ⇌ NADH + CO2 + Succinyl-CoA  (cytosol)
   Genes: FD63_RS08285 or FD63_RS08275 or FD63_RS08280

Styrene degradation
1. AMID5 (rxn03839_c0), EC 3.5.1.4
   H2O + Acrylamide → NH3 + Acrylate  (cytosol)
   Genes: FD63_RS08635 and FD63_RS09045

trehalose biosynthesis I
1. UDPglucose:D-glucose-6-phosphate 1-alpha-D-glucosyltransferase (rxn00605_c0), EC 2.4.1.15
   UDP-glucose + D-glucose-6-phosphate ⇌ UDP + Trehalose 6-phosphate  (cytosol)
   Genes: FD63_RS18530 and FD63_RS13930

Nucleotide Metabolism
1. adenylate kinase (Inorganic triphosphate) (rxn10052_c0)
   AMP + Triphosphate ⇌ ADP + PPi  (cytosol)
   Genes: FD63_RS14735

arsenic detoxification (mammals)
1. arsenite transporter via uniport (rxn05507_c0)
   Arsenite [cytosol] ⇌ Arsenite [extracellular space]
   Genes: FD63_RS12775

superpathway of histidine, purine, and pyrimidine biosynthesis
1. (S)-dihydroorotate:quinone oxidoreductase (rxn08335_c0), EC 1.3.3.1, 1.3.5.2
   S-Dihydroorotate + Ubiquinone-8 → Orotate + Ubiquinol-8  (cytosol)
   Genes: FD63_RS07430

Transport, Outer Membrane Porin
1. Potassium uptake (rxn05206_c0), EC 1.A.1.-.-
   K+ [extracellular space] ⇌ K+ [cytosol]
   Genes: FD63_RS17535

Respiration
1. Ferredoxin:NADP+ oxidoreductase (rxn05937_c0), EC 1.18.1.2
   NADP + H+ + Reducedferredoxin ⇌ NADPH + Oxidizedferredoxin  (cytosol)
   Genes: FD63_RS08020

sedoheptulose bisphosphate bypass
1. ATP:Sedoheptulose 7-phosphate 1-phosphotransferase (rxn01343_c0), EC 2.7.1.11
   ATP + Sedoheptulose7-phosphate ⇌ ADP + H+ + Sedoheptulose 1,7-bisphosphate  (cytosol)
   Genes: FD63_RS14740

superpathway of purine nucleotides de novo biosynthesis II
1. glycinamide ribonucleotide transformylase (rxn04783_c0), EC 2.1.2.-
   ATP + Formate + GAR → ADP + Phosphate + H+ + N-Formyl-GAR  (cytosol)
   Genes: FD63_RS05120

pentose phosphate pathway (oxidative branch) I
1. D-glucose-6-phosphate:NADP+ 1-oxidoreductase (rxn00604_c0), EC 1.1.1.363, 1.1.1.49
   NADP + D-glucose-6-phosphate ⇌ NADPH + H+ + 6-phospho-D-glucono-1-5-lactone  (cytosol)
   Genes: FD63_RS18165 and FD63_RS08735

beta-alanine biosynthesis II
1. Propanoate:CoA ligase (AMP-forming) (rxn00674_c0), EC 6.2.1.1, 6.2.1.17
   ATP + CoA + Propionate ⇌ PPi + AMP + H+ + Propionyl-CoA  (cytosol)
   Genes: FD63_RS18965

Fatty acid activation
1. fatty-acid--CoA ligase (octadecenoate) (rxn09448_c0)
   ATP + CoA + octadecenoate → PPi + AMP + Octadecenoyl-CoA  (cytosol)
   Genes: FD63_RS10340

L-lysine biosynthesis I
1. L-Aspartate-4-semialdehyde hydro-lyase (adding pyruvate and cyclizing) (rxn01644_c0), EC 4.2.1.52
   Pyruvate + L-Aspartate4-semialdehyde → 2 H2O + H+ + Dihydrodipicolinate  (cytosol)

Fatty acid synthesis
1. b-ketoacyl synthetase (n-C18:1) (rxn10030_c0)
   15 NADPH + Acetyl-CoA + 22 H+ + 8 Malonyl-CoA → 7 H2O + 15 NADP + 9 CoA + 8 CO2 + octadecenoate  (cytosol)

Transport, extracellular
1. calcium transport in/out via proton antiporter (rxn05514_c0), EC 2.A.19.-.-
   Ca2+ [extracellular space] + H+ [cytosol] → Ca2+ [cytosol] + H+ [extracellular space]

Lipids
1. b-ketoacyl synthetase (n-C14:0) (rxn05744_c0)
   12 NADPH + Acetyl-CoA + 17 H+ + 6 Malonyl-CoA → 5 H2O + 12 NADP + 7 CoA + 6 CO2 + Myristic acid  (cytosol)